# Nitrotoluene degradation - Hydrogenophaga sp. PBC
KEGG pathway hyb00633
Organism: Hydrogenophaga sp. PBC (Prokaryotes > Bacteria > Betaproteobacteria > Hydrogenophaga)
Derived from the reference map by orthology, which does not show that the pathway is active here.
Class: Metabolism > Xenobiotics biodegradation and metabolism

## Reactions
- Trinitrotoluene => 4-Hydroxylamino-2,6-dinitrotoluene. Trinitrotoluene + 2 NADPH + 2 H+ <=> 4-Hydroxylamino-2,6-dinitrotoluene + 2 NADP+ + H2O (R08014, EC 1.-.-.-). Catalysed by N-ethylmaleimide reductase: Q5W_13285.
- Trinitrotoluene => 4-Hydroxylamino-2,6-dinitrotoluene. Trinitrotoluene + 2 NADH + 2 H+ <=> 4-Hydroxylamino-2,6-dinitrotoluene + 2 NAD+ + H2O (R08017, EC 1.-.-.-). Catalysed by N-ethylmaleimide reductase: Q5W_13285.
- Trinitrotoluene => 2-Hydroxylamino-4,6-dinitrotoluene. Trinitrotoluene + 2 NADH + 2 H+ <=> 2-Hydroxylamino-4,6-dinitrotoluene + 2 NAD+ + H2O (R08042, EC 1.-.-.-). Catalysed by N-ethylmaleimide reductase: Q5W_13285.
- 2,4-Dinitrotoluene => 4-Methyl-5-nitrocatechol. 2,4-Dinitrotoluene + NADH + Oxygen + H+ <=> 4-Methyl-5-nitrocatechol + NAD+ + Nitrite (R09233, EC 1.14.12.24). Catalysed by naphthalene 1,2-dioxygenase ferredoxin component: Q5W_18510.
